Energy Metabolism in Comamonas aquatica CJG
Subsystem of EMBL GEMs Comamonas aquatica CJG, a genome-scale metabolic model of Comamonas aquatica CJG. It holds 4 reactions and 2 genes.
The model file names no subsystems; reactions are grouped by the subsystem or pathway that their identifiers have in BiGG, VMH, KEGG or MetaCyc, so a group may be only a fragment of its pathway.

1. Quinon:iron(III) oxidoreductase
   2 Fe3+ [extracellular space] + Ubiquinol [cytosol] → 2 Fe2+ [extracellular space] + 2 H+ [extracellular space] + Ubiquinone [cytosol]

2. NADH dehydrogenase
   3 H+ [cytosol] + NADH [cytosol] + Ubiquinone [cytosol] → NAD+ [cytosol] + 2 H+ [extracellular space] + Ubiquinol [cytosol]
   Genes: KAQ61_RS17585 [WP_042419133_1]

3. Cytochrome b Cytochrome c electron transfer
   Ferrocytochrome c C42H53FeN8O6S2 + Ferricytochrome c ⇌ Ferricytochrome b + Ferrocytochrome C  (cytosol)
   Genes: KAQ61_RS10985 [WP_043386976_1]

4. Cytochrome b Menaquinone oxidoreductase
   Menaquinol 8 [cytosol] + 2 Ferricytochrome b [cytosol] → Menaquinone 8 [cytosol] + 2 H+ [periplasm] + 2 Ferrocytochrome c C42H53FeN8O6S2 [cytosol]

Genes: KAQ61_RS10985, KAQ61_RS17585